ubiquinol-8 biosynthesis (prokaryotic) in Phaeodactylum tricornutum
Subsystem of 16bestgem Phaeodactylum tricornutum, a genome-scale metabolic model of Phaeodactylum tricornutum. It holds 4 reactions and 3 genes.

reaction | equation | compartment | EC | gene rule | PMID
2-octaprenyl-6-hydroxyphenyl methylase | S-adenosyl-L-methionine + 3-(all-trans-octaprenyl)benzene-1,2-diol => H+ + 2-methoxy-6-(all-trans-octaprenyl)phenol + S-adenosyl-L-homocysteine | cytosol | - | PHATRDRAFT_9984 | -
2-Octaprenyl-6-methoxy-benzoquinol methylase | S-adenosyl-L-methionine + 2-methoxy-6-all trans-octaprenyl-1,4-benzoquinol => H+ + S-adenosyl-L-homocysteine + 6-methoxy-3-methyl-2-all-trans-octaprenyl-1,4-benzoquinol | cytosol | - | PHATRDRAFT_47199 | -
Hydroxybenzoate octaprenyltransferase | all-trans-octaprenyl diphosphate + 4-Hydroxybenzoate => 4-hydroxy-3-octaprenylbenzoate + diphosphate | cytosol | - | PHATRDRAFT_12269 | -
3-Dimethylubiquinonol 3-methyltransferase | S-adenosyl-L-methionine + 3-demethylubiquinol-8 => H+ + ubiquinol-8 + S-adenosyl-L-homocysteine | cytosol | - | PHATRDRAFT_9984 | -